Gut microbiome atlas model msp_0771: Transport
Organism: Clostridiales bacterium UBA644 (metagenomic species pangenome msp_0771)
149 reactions.
The model file names no subsystems; reactions are grouped by the subsystem or pathway that their identifiers have in BiGG, VMH, KEGG or MetaCyc, so a group may be only a fragment of its pathway.

reaction | equation | compartment | EC | gene rule | PMID
t_Cl | Cl- [boundary] ⇌ Cl- [cytosol] | several | - | - | -
t_Sulfate | Sulfate [boundary] ⇌ Sulfate [cytosol] | several | - | - | -
t_Cu2+ | Cu2+ [boundary] ⇌ Cu2+ [cytosol] | several | - | - | -
t_Mg | Mg [boundary] ⇌ Mg [cytosol] | several | - | - | -
t_Ca2+ | Ca2+ [boundary] ⇌ Ca2+ [cytosol] | several | - | - | -
t_NH3 | NH3 [boundary] ⇌ NH3 [cytosol] | several | - | - | -
t_H2O | H2O [boundary] ⇌ H2O [cytosol] | several | - | - | -
t_Biomass | Biomass [boundary] ⇌ Biomass [cytosol] | several | - | - | -
t_Butyrate | Butyrate [boundary] ⇌ Butyrate [cytosol] | several | - | - | -
t_D-Lactate | D-Lactate [boundary] ⇌ D-Lactate [cytosol] | several | - | - | -
t_Ethanol | Ethanol [boundary] ⇌ Ethanol [cytosol] | several | - | - | -
t_Formate | Formate [boundary] ⇌ Formate [cytosol] | several | - | - | -
t_H2 | H2 [boundary] ⇌ H2 [cytosol] | several | - | - | -
t_L-Lactate | L-Lactate [boundary] ⇌ L-Lactate [cytosol] | several | - | - | -
t_Phosphate | Phosphate [boundary] ⇌ Phosphate [cytosol] | several | - | - | -
t_Propionate | Propionate [boundary] ⇌ Propionate [cytosol] | several | - | - | -
t_O2 | O2 [boundary] ⇌ O2 [cytosol] | several | - | - | -
t_D-Glucose | D-Glucose [boundary] ⇌ D-Glucose [cytosol] | several | - | - | -
t_CO2 | CO2 [boundary] ⇌ CO2 [cytosol] | several | - | - | -
t_Acetate | Acetate [boundary] ⇌ Acetate [cytosol] | several | - | - | -
t_Succinate | Succinate [boundary] ⇌ Succinate [cytosol] | several | - | - | -
t_(S,S)-2,3-Butanediol | (S,S)-2,3-Butanediol [boundary] ⇌ (S,S)-2,3-Butanediol [cytosol] | several | - | - | -
t_H2S | H2S [boundary] ⇌ H2S [cytosol] | several | - | - | -
t_Fe2 | Fe2+ [boundary] ⇌ Fe2+ [cytosol] | several | - | - | -
t_fe3 | fe3 [boundary] ⇌ fe3 [cytosol] | several | - | - | -
t_Acetaldehyde | Acetaldehyde [boundary] ⇌ Acetaldehyde [cytosol] | several | - | - | -
t_Adenosine | Adenosine [boundary] ⇌ Adenosine [cytosol] | several | - | - | -
t_AMP | AMP [boundary] ⇌ AMP [cytosol] | several | - | - | -
t_Amylotriose | Amylotriose [boundary] ⇌ Amylotriose [cytosol] | several | - | - | -
t_BIOT | BIOT [boundary] ⇌ BIOT [cytosol] | several | - | - | -
t_Choline | Choline [boundary] ⇌ Choline [cytosol] | several | - | - | -
t_Cytidine | Cytidine [boundary] ⇌ Cytidine [cytosol] | several | - | - | -
t_Cytosine | Cytosine [boundary] ⇌ Cytosine [cytosol] | several | - | - | -
t_DAlanine | D-Alanine [boundary] ⇌ D-Alanine [cytosol] | several | - | - | -
t_Deoxyadenosine | Deoxyadenosine [boundary] ⇌ Deoxyadenosine [cytosol] | several | - | - | -
t_Deoxyguanosine | Deoxyguanosine [boundary] ⇌ Deoxyguanosine [cytosol] | several | - | - | -
t_Deoxyinosine | Deoxyinosine [boundary] ⇌ Deoxyinosine [cytosol] | several | - | - | -
t_Deoxyuridine | Deoxyuridine [boundary] ⇌ Deoxyuridine [cytosol] | several | - | - | -
t_DRibose | D-Ribose [boundary] ⇌ D-Ribose [cytosol] | several | - | - | -
t_Glycerol | Glycerol [boundary] ⇌ Glycerol [cytosol] | several | - | - | -
t_GSH | GSH [boundary] ⇌ GSH [cytosol] | several | - | - | -
t_Guanine | Guanine [boundary] ⇌ Guanine [cytosol] | several | - | - | -
t_H2S2O3 | H2S2O3 [boundary] ⇌ H2S2O3 [cytosol] | several | - | - | -
t_Heme | Heme [boundary] ⇌ Heme [cytosol] | several | - | - | -
t_Homocysteine | Homocysteine [boundary] ⇌ Homocysteine [cytosol] | several | - | - | -
t_HYXN | HYXN [boundary] ⇌ HYXN [cytosol] | several | - | - | -
t_Inosine | Inosine [boundary] ⇌ Inosine [cytosol] | several | - | - | -
t_LACT | LACT [boundary] ⇌ LACT [cytosol] | several | - | - | -
t_LAlanine | L-Alanine [boundary] ⇌ L-Alanine [cytosol] | several | - | - | -
t_LArabinose | L-Arabinose [boundary] ⇌ L-Arabinose [cytosol] | several | - | - | -
t_LArginine | L-Arginine [boundary] ⇌ L-Arginine [cytosol] | several | - | - | -
t_LAsparagine | L-Asparagine [boundary] ⇌ L-Asparagine [cytosol] | several | - | - | -
t_LAspartate | L-Aspartate [boundary] ⇌ L-Aspartate [cytosol] | several | - | - | -
t_LCysteine | L-Cysteine [boundary] ⇌ L-Cysteine [cytosol] | several | - | - | -
t_LGlutamate | L-Glutamate [boundary] ⇌ L-Glutamate [cytosol] | several | - | - | -
t_LGlutamine | L-Glutamine [boundary] ⇌ L-Glutamine [cytosol] | several | - | - | -
t_LHistidine | L-Histidine [boundary] ⇌ L-Histidine [cytosol] | several | - | - | -
t_LInositol | L-Inositol [boundary] ⇌ L-Inositol [cytosol] | several | - | - | -
t_LIsoleucine | L-Isoleucine [boundary] ⇌ L-Isoleucine [cytosol] | several | - | - | -
t_LLeucine | L-Leucine [boundary] ⇌ L-Leucine [cytosol] | several | - | - | -
t_LLysine | L-Lysine [boundary] ⇌ L-Lysine [cytosol] | several | - | - | -
t_LMethionine | L-Methionine [boundary] ⇌ L-Methionine [cytosol] | several | - | - | -
t_LPhenylalanine | L-Phenylalanine [boundary] ⇌ L-Phenylalanine [cytosol] | several | - | - | -
t_LThreonine | L-Threonine [boundary] ⇌ L-Threonine [cytosol] | several | - | - | -
t_LTryptophan | L-Tryptophan [boundary] ⇌ L-Tryptophan [cytosol] | several | - | - | -
t_LTyrosine | L-Tyrosine [boundary] ⇌ L-Tyrosine [cytosol] | several | - | - | -
t_LValine | L-Valine [boundary] ⇌ L-Valine [cytosol] | several | - | - | -
t_Maltose | Maltose [boundary] ⇌ Maltose [cytosol] | several | - | - | -
t_Niacin | Niacin [boundary] ⇌ Niacin [cytosol] | several | - | - | -
t_Ornithine | Ornithine [boundary] ⇌ Ornithine [cytosol] | several | - | - | -
t_PPi | PPi [boundary] ⇌ PPi [cytosol] | several | - | - | -
t_Pyridoxol | Pyridoxol [boundary] ⇌ Pyridoxol [cytosol] | several | - | - | -
t_XAN | XAN [boundary] ⇌ XAN [cytosol] | several | - | - | -
t_(R)3Hydroxybutanoate | (R)-3-Hydroxybutanoate [boundary] ⇌ (R)-3-Hydroxybutanoate [cytosol] | several | - | - | -
t_1,3Propanediol | 1,3-Propanediol [boundary] ⇌ 1,3-Propanediol [cytosol] | several | - | - | -
t_5Deoxyadenosine | 5'-Deoxyadenosine [boundary] ⇌ 5'-Deoxyadenosine [cytosol] | several | - | - | -
t_Acetoacetate | Acetoacetate [boundary] ⇌ Acetoacetate [cytosol] | several | - | - | -
t_BET | BET [boundary] ⇌ BET [cytosol] | several | - | - | -
t_Citrate | Citrate [boundary] ⇌ Citrate [cytosol] | several | - | - | -
t_CysGly | Cys-Gly [boundary] ⇌ Cys-Gly [cytosol] | several | - | - | -
t_Glycine | Glycine [boundary] ⇌ Glycine [cytosol] | several | - | - | -
t_Glycolaldehyde | Glycolaldehyde [boundary] ⇌ Glycolaldehyde [cytosol] | several | - | - | -
t_LProline | L-Proline [boundary] ⇌ L-Proline [cytosol] | several | - | - | -
t_Maltohexaose | Maltohexaose [boundary] ⇌ Maltohexaose [cytosol] | several | - | - | -
t_Methanol | Methanol [boundary] ⇌ Methanol [cytosol] | several | - | - | -
t_NAcetylDglucosamine | N-Acetyl-D-glucosamine [boundary] ⇌ N-Acetyl-D-glucosamine [cytosol] | several | - | - | -
t_Putrescine | Putrescine [boundary] ⇌ Putrescine [cytosol] | several | - | - | -
t_Pyridoxal | Pyridoxal [boundary] ⇌ Pyridoxal [cytosol] | several | - | - | -
t_Riboflavin | Riboflavin [boundary] ⇌ Riboflavin [cytosol] | several | - | - | -
t_Sorbitol | Sorbitol [boundary] ⇌ Sorbitol [cytosol] | several | - | - | -
t_Spermidine | Spermidine [boundary] ⇌ Spermidine [cytosol] | several | - | - | -
t_Sucrose | Sucrose [boundary] ⇌ Sucrose [cytosol] | several | - | - | -
t_Taurine | Taurine [boundary] ⇌ Taurine [cytosol] | several | - | - | -
t_Thiamin | Thiamin [boundary] ⇌ Thiamin [cytosol] | several | - | - | -
t_Thymidine | Thymidine [boundary] ⇌ Thymidine [cytosol] | several | - | - | -
t_Thyminose | Thyminose [boundary] ⇌ Thyminose [cytosol] | several | - | - | -
t_Uracil | Uracil [boundary] ⇌ Uracil [cytosol] | several | - | - | -
t_Uridine | Uridine [boundary] ⇌ Uridine [cytosol] | several | - | - | -
t_Mn2+ | Mn2+ [boundary] ⇌ Mn2+ [cytosol] | several | - | - | -
t_Fumarate | Fumarate [boundary] ⇌ Fumarate [cytosol] | several | - | - | -
t_Oxidized glutathione | Oxidized glutathione [boundary] ⇌ Oxidized glutathione [cytosol] | several | - | - | -
t_Adenine | Adenine [boundary] ⇌ Adenine [cytosol] | several | - | - | -
t_Nicotinamide | Nicotinamide [boundary] ⇌ Nicotinamide [cytosol] | several | - | - | -
t_Co2+ | Co2+ [boundary] ⇌ Co2+ [cytosol] | several | - | - | -
t_D-Glutamate | D-Glutamate [boundary] ⇌ D-Glutamate [cytosol] | several | - | - | -
t_Chorismate | Chorismate [boundary] ⇌ Chorismate [cytosol] | several | - | - | -
t_Folate | Folate [boundary] ⇌ Folate [cytosol] | several | - | - | -
t_N-Acetyl-D-mannosamine | N-Acetyl-D-mannosamine [boundary] ⇌ N-Acetyl-D-mannosamine [cytosol] | several | - | - | -
t_Siroheme | Siroheme [boundary] ⇌ Siroheme [cytosol] | several | - | - | -
t_Menaquinone 7 | Menaquinone 7 [boundary] ⇌ Menaquinone 7 [cytosol] | several | - | - | -
NADH dehydrogenase (menaquinone-7 & 4 protons) | NADH [cytosol] + 5 H+ [cytosol] + Menaquinone 7 [cytosol] → NAD [cytosol] + mql7 [cytosol] + 4 H+ [extracellularC] | several | 1.6.5.3 | - | -
NADH dehydrogenase (Menaquinone 7 & 2 protons) | NADH [cytosol] + 3 H+ [cytosol] + Menaquinone 7 [cytosol] → NAD [cytosol] + mql7 [cytosol] + 2 H+ [extracellularC] | several | - | - | -
t_2-Demethylmenaquinone 8 | 2-Demethylmenaquinone 8 [boundary] ⇌ 2-Demethylmenaquinone 8 [cytosol] | several | - | - | -
NADH dehydrogenase (demethylmenaquinone-8 & 3 protons) (periplasm) | NADH [cytosol] + 2-Demethylmenaquinone 8 [cytosol] + H+ [extracellularC] → NAD [cytosol] + 2-Demethylmenaquinol 8 [cytosol] | several | 1.6.5.3 | - | -
NADH dehydrogenase (demethylmenaquinone-8 & 2.8 protons) | NADH [cytosol] + 3.8 H+ [cytosol] + 2-Demethylmenaquinone 8 [cytosol] → NAD [cytosol] + 2-Demethylmenaquinol 8 [cytosol] + 2.8 H+ [extracellularC] | several | 1.6.5.3 | - | -
t_Menaquinone 8 | Menaquinone 8 [boundary] ⇌ Menaquinone 8 [cytosol] | several | - | - | -
NADH dehydrogenase (menaquinone-8 & 3 protons) (periplasm) | NADH [cytosol] + 4 H+ [cytosol] + Menaquinone 8 [cytosol] → NAD [cytosol] + Menaquinol 8 [cytosol] + 3 H+ [extracellularC] | several | 1.6.5.3 | - | -
NADH dehydrogenase (menaquinone-8 & 2 protons) | NADH [cytosol] + 3 H+ [cytosol] + Menaquinone 8 [cytosol] → NAD [cytosol] + Menaquinol 8 [cytosol] + 2 H+ [extracellularC] | several | 1.6.5.3 | - | -
t_Ubiquinone-8 | Ubiquinone-8 [boundary] ⇌ Ubiquinone-8 [cytosol] | several | - | - | -
t_2-Oxobutyrate | 2-Oxobutyrate [boundary] ⇌ 2-Oxobutyrate [cytosol] | several | - | - | -
t_3MOP | 3MOP [boundary] ⇌ 3MOP [cytosol] | several | - | - | -
t_Neu5Ac | Neu5Ac [boundary] ⇌ Neu5Ac [cytosol] | several | - | - | -
t_Glycerol-3-phosphate | Glycerol-3-phosphate [boundary] ⇌ Glycerol-3-phosphate [cytosol] | several | - | - | -
t_H+ | H+ [boundary] ⇌ H+ [cytosol] | several | - | - | -
t_Nicotinamide ribonucleotide | Nicotinamide ribonucleotide [boundary] ⇌ Nicotinamide ribonucleotide [cytosol] | several | - | - | -
t_PAN | PAN [boundary] ⇌ PAN [cytosol] | several | - | - | -
t_Pyridoxal phosphate | Pyridoxal phosphate [boundary] ⇌ Pyridoxal phosphate [cytosol] | several | - | - | -
t_Zn2+ | Zn2+ [boundary] ⇌ Zn2+ [cytosol] | several | - | - | -
t_1,2-Diacyl-sn-glycerol dioctadecanoyl | 1,2-Diacyl-sn-glycerol dioctadecanoyl [boundary] ⇌ 1,2-Diacyl-sn-glycerol dioctadecanoyl [cytosol] | several | - | - | -
t_meso-2,6-Diaminopimelate | meso-2,6-Diaminopimelate [boundary] ⇌ meso-2,6-Diaminopimelate [cytosol] | several | - | - | -
t_L-Serine | L-Serine [boundary] ⇌ L-Serine [cytosol] | several | - | - | -
t_D-Fructose | D-Fructose [boundary] ⇌ D-Fructose [cytosol] | several | - | - | -
t_D-Mannose | D-Mannose [boundary] ⇌ D-Mannose [cytosol] | several | - | - | -
t_L-Rhamnose | L-Rhamnose [boundary] ⇌ L-Rhamnose [cytosol] | several | - | - | -
t_beta D-Galactose | beta D-Galactose [boundary] ⇌ beta D-Galactose [cytosol] | several | - | - | -
t_L-Fucose | L-Fucose [boundary] ⇌ L-Fucose [cytosol] | several | - | - | -
t_Starch | Starch [boundary] ⇌ Starch [cytosol] | several | - | - | -
t_octanoate | octanoate [boundary] ⇌ octanoate [cytosol] | several | - | - | -
t_Melibiose | Melibiose [boundary] ⇌ Melibiose [cytosol] | several | - | - | -
t_Amylose | Amylose [boundary] ⇌ Amylose [cytosol] | several | - | - | -
t_Raffinose_Melitose | Melitose [boundary] ⇌ Melitose [cytosol] | several | - | - | -
t_Isovaleric_acid | Isovaleric acid [boundary] ⇌ Isovaleric acid [cytosol] | several | - | - | -
t_H2O2 | H2O2 [boundary] ⇌ H2O2 [cytosol] | several | - | - | -
NADH dehydrogenase (ubiquinone-8 & 3 protons) (periplasm) | NADH [cytosol] + 4 H+ [cytosol] + Ubiquinone-8 [cytosol] → NAD [cytosol] + Ubiquinol-8 [cytosol] + 3 H+ [extracellularC] | several | 1.6.5.3 | - | -
NADH:ubiquinone oxidoreductase | QH2 [cytosol] → Q [cytosol] + 2 H+ [extracellularC] | several | 1.6.5.3, 1.6.99.3 | - | -
NADH dehydrogenase (ubiquinone-8 & 4 protons) | NADH [cytosol] + 5 H+ [cytosol] + Ubiquinone-8 [cytosol] → NAD [cytosol] + Ubiquinol-8 [cytosol] + 4 H+ [extracellularC] | several | 1.6.5.3 | - | -
NADH dehydrogenase (methylmenaquinone-7 & 4 protons) | NADH [cytosol] + 5 H+ [cytosol] + methylmenaquinone 7 [cytosol] → NAD [cytosol] + methymenaquinol 7 [cytosol] + 4 H+ [extracellularC] | several | 1.6.5.3 | - | -
NADH dehydrogenase (ubiquinone-8 & 3.5 protons) | NADH [cytosol] + 4.5 H+ [cytosol] + Ubiquinone-8 [cytosol] → NAD [cytosol] + Ubiquinol-8 [cytosol] + 3.5 H+ [extracellularC] | several | 1.6.5.3 | - | -
t_Sulfite | Sulfite [boundary] ⇌ Sulfite [cytosol] | several | - | - | -